Mycoplasma_SEED_model (Waschina/gapseqEval): Steroid biosynthesis
Organism: an organism or community that the file does not name
4 reactions and 2 genes.
The model file names no subsystems; reactions are grouped by the subsystem or pathway that their identifiers have in BiGG, VMH, KEGG or MetaCyc, so a group may be only a fragment of its pathway.

1. rxn07312 (rxn07312_c0), EC 2.1.1.41
   S-Adenosyl-L-methionine + Cycloartenol ⇌ S-Adenosyl-homocysteine + H+ + 24-Methylenecycloartanol  (cytosol_0)
   Genes: 6666666.524363.peg.506 or 6666666.524363.peg.508

2. S-Adenosyl-L-methionine:zymosterol C-methyltransferase (rxn03063_c0), EC 2.1.1.41
   S-Adenosyl-L-methionine + Zymosterol ⇌ S-Adenosyl-homocysteine + H+ + Fecosterol  (cytosol_0)
   Genes: 6666666.524363.peg.506 or 6666666.524363.peg.508

3. (S)-2,3-Epoxysqualene mutase (cyclizing, lanosterol-forming) (rxn02290_c0), EC 5.4.99.7
   Lanosterol → Squalene 2,3-oxide  (cytosol_0)
   Genes: unknown gene

4. squalene NADPH oxygen oxidoreductase 2 3 epoxidizing (rxn02063_c0), EC 1.14.13.132, 1.14.99.7
   NADP + H2O + Squalene 2,3-oxide → Supraene + H+ + NADPH + O2  (cytosol_0)
   Genes: unknown gene

Genes: 6666666.524363.peg.506, 6666666.524363.peg.508